One subsystem of iCN718 strain model 470.2929, a genome-scale metabolic model of Acinetobacter baumannii strain 470.2929: 6 reactions and 5 genes.

1. 8-amino-7-oxononanoate synthase, EC 2.3.1.47
   L-Alanine + H+ + Pimeloyl-CoA ⇌ 8-Amino-7-oxononanoate + CO2 + Coenzyme A  (cytosol)
   Genes: ABAYE3003

2. Adenosylmethionine-8-amino-7-oxononanoate transaminase, EC 2.6.1.62
   8-Amino-7-oxononanoate + S-Adenosyl-L-methionine ⇌ S-Adenosyl-4-methylthio-2-oxobutanoate + 7,8-Diaminononanoate  (cytosol)
   Genes: ABAYE3004

3. Dethiobiotin synthase, EC 6.3.3.3
   ATP C10H12N5O13P3 + CO2 + 7,8-Diaminononanoate → ADP C10H12N5O10P2 + Dethiobiotin + 3 H+ + Phosphate  (cytosol)
   Genes: ABAYE3001

4. Biotin synthase, EC 2.8.1.6
   Dethiobiotin + 2 Sulfur → Biotin + Hydrogen sulfide  (cytosol)
   Genes: ABAYE2129

5. Biotin acetyl CoA carboxylase ligase, EC 6.2.1.11, 6.3.4.10, 6.3.4.11
   ATP C10H12N5O13P3 + Biotin + H+ → Biotinyl 5 AMP C20H27N7O9PS + Diphosphate  (cytosol)
   Genes: ABAYE3015

6. BACCL2
   Apo carboxylase + Biotinyl 5 AMP C20H27N7O9PS + Holo carboxylase → AMP C10H12N5O7P  (cytosol)
   Genes: ABAYE3015

Genes: ABAYE3003, ABAYE3004, ABAYE3001, ABAYE2129, ABAYE3015

Subsystem: Biotin metabolism